One subsystem of Lactobacillus kalixensis DSM 16043 (Tjmoutinho/Lactobacillus), a genome-scale metabolic model of Lactobacillus kalixensis DSM 16043: 18 reactions and 4 genes.
The model file names no subsystems; reactions are grouped by the subsystem or pathway that their identifiers have in BiGG, VMH, KEGG or MetaCyc, so a group may be only a fragment of its pathway.

reaction | equation | compartment | EC | gene rule | PMID
Dodecanoyl-[acyl-carrier protein]:malonyl-CoA C-acyltransferase(decarboxylating, oxoacyl- and enoyl-reducing) | NADH + 2 H+ + (2E)-Dodecenoyl-[acp] → NAD + Dodecanoyl-ACP | cytosol | 1.3.1.9, 2.3.1.86 | 1423763_._3_._peg_._1186 | -
dodecanoyl-[acyl-carrier-protein]:malonyl-[acyl-carrier-protein] C-acyltransferase (decarboxylating) | Dodecanoyl-ACP + Malonyl-acyl-carrierprotein- → CO2 + 3-oxotetradecanoyl-acp + ACP | cytosol | 2.3.1.179, 2.3.1.180, 2.3.1.41 | 1423763_._3_._peg_._1176 and 1423763_._3_._peg_._1180 | -
[Acyl-carrier-protein] acetyltransferase | CoA + H+ + hexadecanoyl-acp ⇌ Palmitoyl-CoA + ACP | cytosol | - | 1423763_._3_._peg_._1178 | -
Malonyl-CoA:[acyl-carrier-protein] S-malonyltransferase | H+ + Malonyl-CoA + ACP ⇌ CoA + Malonyl-acyl-carrierprotein- | cytosol | 2.3.1.39, 2.3.1.85, 2.3.1.86 | 1423763_._3_._peg_._1178 | -
butyryl-[acyl-carrier protein]:malonyl-[acyl-carrier-protein] C-acyltransferase (decarboxylating) | Butyryl-ACP + Malonyl-acyl-carrierprotein- → CO2 + 3-Oxohexanoyl-[acp] + ACP | cytosol | 2.3.1.179, 2.3.1.180, 2.3.1.41 | 1423763_._3_._peg_._1176 and 1423763_._3_._peg_._1180 | -
acetyl-CoA:[acyl-carrier-protein] S-acetyltransferase | Acetyl-CoA + ACP ⇌ CoA + Acetyl-ACP | cytosol | 2.3.1.179, 2.3.1.180, 2.3.1.38 | 1423763_._3_._peg_._1176 and 1423763_._3_._peg_._1180 | -
Acyl-[acyl-carrier-protein]:malonyl-[acyl-carrier-protein] C-acyltransferase (decarboxylating) | Malonyl-acyl-carrierprotein- + Acetyl-ACP → CO2 + Acetoacetyl-ACP + ACP | cytosol | 2.3.1.179, 2.3.1.180, 2.3.1.41 | 1423763_._3_._peg_._1176 and 1423763_._3_._peg_._1180 | -
hexanoyl-[acyl-carrier protein]:malonyl-[acyl-carrier-protein] C-acyltransferase (decarboxylating) | H+ + Hexanoyl-ACP + Malonyl-acyl-carrierprotein- → CO2 + 3-oxooctanoyl-acp + ACP | cytosol | 2.3.1.179, 2.3.1.180, 2.3.1.41 | 1423763_._3_._peg_._1176 and 1423763_._3_._peg_._1180 | -
Decanoyl-[acyl-carrier protein]:malonyl-[acyl-carrier-protein] C-acyltransferase (decarboxylating) | Decanoyl-ACP + Malonyl-acyl-carrierprotein- → CO2 + 3-oxododecanoyl-acp + ACP | cytosol | 2.3.1.179, 2.3.1.180, 2.3.1.41 | 1423763_._3_._peg_._1176 and 1423763_._3_._peg_._1180 | -
Tetradecanoyl-[acyl-carrier protein]:malonyl-[acyl-carrier-protein] C-acyltransferase (decarboxylating) | Myristoyl-ACP + Malonyl-acyl-carrierprotein- → CO2 + 3-oxohexadecanoyl-acp + ACP | cytosol | 2.3.1.179, 2.3.1.180, 2.3.1.41 | 1423763_._3_._peg_._1176 and 1423763_._3_._peg_._1180 | -
Octanoyl-[acyl-carrier protein]:malonyl-[acyl-carrier-protein] C-acyltransferase (decarboxylating) | Octanoyl-ACP + Malonyl-acyl-carrierprotein- → CO2 + 3-oxodecanoyl-acp + ACP | cytosol | 2.3.1.179, 2.3.1.180, 2.3.1.41 | 1423763_._3_._peg_._1176 and 1423763_._3_._peg_._1180 | -
Decanoyl-[acyl-carrier protein]:malonyl-CoA C-acyltransferase(decarboxylating, oxoacyl- and enoyl-reducing) | NADH + 2 H+ + (2E)-Decenoyl-[acp] → NAD + Decanoyl-ACP | cytosol | 1.3.1.9, 2.3.1.86 | 1423763_._3_._peg_._1186 | -
Butyryl-[acyl-carrier protein]:malonyl-CoA C-acyltransferase(decarboxylating, oxoacyl- and enoyl-reducing) | NADH + 2 H+ + But-2-enoyl-[acyl-carrier protein] → NAD + Butyryl-ACP | cytosol | 1.3.1.9, 2.3.1.86 | 1423763_._3_._peg_._1186 | -
rxn07579 | NADH + H+ + (2E)-Octadecenoyl-[acp] ⇌ NAD + Stearoyl-[acyl-carrier protein] | cytosol | 1.3.1.-, 1.3.1.9 | 1423763_._3_._peg_._1186 | -
Octanoyl-[acyl-carrier protein]:malonyl-CoA C-acyltransferase(decarboxylating, oxoacyl- and enoyl-reducing) | NADH + H+ + (2E)-Octenoyl-[acp] → NAD + Octanoyl-ACP | cytosol | 1.3.1.9, 2.3.1.86 | 1423763_._3_._peg_._1186 | -
Hexadecanoyl-[acyl-carrier protein]:malonyl-CoA C-acyltransferase(decarboxylating, oxoacyl- and enoyl-reducing) | NADH + H+ + (2E)-Hexadecenoyl-[acp] → NAD + hexadecanoyl-acp | cytosol | 1.3.1.9, 2.3.1.86 | 1423763_._3_._peg_._1186 | -
Tetradecanoyl-[acyl-carrier protein]:malonyl-CoA C-acyltransferase(decarboxylating, oxoacyl- and enoyl-reducing) | NADH + 2 H+ + (2E)-Tetradecenoyl-[acp] → NAD + Myristoyl-ACP | cytosol | 1.3.1.9, 2.3.1.86 | 1423763_._3_._peg_._1186 | -
Hexanoyl-[acyl-carrier protein]:malonyl-CoA C-acyltransferase(decarboxylating, oxoacyl- and enoyl-reducing) | NADH + H+ + (2E)-Hexenoyl-[acp] → NAD + Hexanoyl-ACP | cytosol | 1.3.1.9, 2.3.1.86 | 1423763_._3_._peg_._1186 | -

Subsystem: Fatty acid biosynthesis